One subsystem of TRUNC_050 (petemeng/metagenomics-best-practices), a genome-scale metabolic model of an organism or community that the file does not name: 4 reactions and 2 genes.

1. 5-Methyltetrahydropteroyltri-L-glutamate:L-homocysteine S-methyltransferase, EC 2.1.1.14
   Homocysteine + 5-Methyltetrahydropteroyltri-L-glutamate -> L-Methionine + Tetrahydropteroyltri-L-glutamate  (cytosol)
   Genes: TRUNC_050__k141_50134_87

2. ATP:L-methionine S-adenosyltransferase, EC 2.5.1.6
   H2O + ATP + L-Methionine -> H+ + Phosphate + PPi + S-Adenosyl-L-methionine  (cytosol)
   Genes: TRUNC_050__k141_21507_51

3. 5-methyltetrahydropteroyltri-L-glutamate:L-selenohomocysteine Se-methyltransferase, EC 2.1.1.14
   5-Methyltetrahydropteroyltri-L-glutamate + Selenohomocysteine <-> Tetrahydropteroyltri-L-glutamate + Selenomethionine  (cytosol)
   Genes: TRUNC_050__k141_50134_87

4. ATP:L-selenomethione S-adenosyltransferase, EC 2.5.1.6
   H2O + ATP + Selenomethionine -> H+ + Phosphate + PPi + Se-Adenosylselenomethionine  (cytosol)
   Genes: TRUNC_050__k141_21507_51

Genes: TRUNC_050__k141_21507_51, TRUNC_050__k141_50134_87

Subsystem: S-adenosyl-L-methionine salvage I